Biosynthesis of cofactors - Eriocheir sinensis (Chinese mitten crab)
KEGG pathway esn01240
Organism: Eriocheir sinensis (Chinese mitten crab) (Eukaryotes > Animals > other Arthropods > Crustaceans)
Derived from the reference map by orthology, which does not show that the pathway is active here.
Class: Pathway map

Ubiquinone biosynthesis, eukaryotes, 4-hydroxybenzoate + polyprenyl-PP => ubiquinone (module M00128, complete in this genome):
1. 4-Hydroxybenzoate + all-trans-Polyprenyl diphosphate => 4-Hydroxy-3-polyprenylbenzoate. all-trans-Polyprenyl diphosphate + 4-Hydroxybenzoate <=> 4-Hydroxy-3-polyprenylbenzoate + Diphosphate (R05000, EC 2.5.1.39). Catalysed by 4-hydroxybenzoate polyprenyltransferase: Coq2 (126983217).
2. 4-Hydroxy-3-polyprenylbenzoate => 3,4-Dihydroxy-5-polyprenylbenzoate. 4-Hydroxy-3-polyprenylbenzoate + 2 Reduced [2Fe-2S] ferredoxin + Oxygen + 2 H+ <=> 3,4-Dihydroxy-5-polyprenylbenzoate + 2 Oxidized [2Fe-2S] ferredoxin + H2O (R08770, EC 1.14.15.45). Catalysed by 4-hydroxy-3-polyprenylbenzoate 5-hydroxylase / 2-methoxy-6-polyprenylphenol 4-hydroxylase: Coq6 (127005105).
3. 3,4-Dihydroxy-5-polyprenylbenzoate => 3-Methoxy-4-hydroxy-5-polyprenylbenzoate. 3,4-Dihydroxy-5-polyprenylbenzoate + S-Adenosyl-L-methionine <=> 3-Methoxy-4-hydroxy-5-polyprenylbenzoate + S-Adenosyl-L-homocysteine (R08771, EC 2.1.1.114). Catalysed by polyprenyldihydroxybenzoate methyltransferase / 3-demethylubiquinol 3-O-methyltransferase: 126999723.
4. 3-Methoxy-4-hydroxy-5-polyprenylbenzoate => 2-Polyprenyl-6-methoxyphenol. 3-Methoxy-4-hydroxy-5-polyprenylbenzoate <=> 2-Polyprenyl-6-methoxyphenol + CO2 (R08772, EC 4.1.1.130). Catalysed by 4-hydroxy-3-methoxy-5-polyprenylbenzoate decarboxylase: Coq4 (126999240).
5. 2-Polyprenyl-6-methoxyphenol => 2-Methoxy-6-all-trans-polyprenyl-1,4-benzoquinol. 2-Polyprenyl-6-methoxyphenol + 2 Reduced [2Fe-2S] ferredoxin + Oxygen + 2 H+ <=> 2-Methoxy-6-all-trans-polyprenyl-1,4-benzoquinol + 2 Oxidized [2Fe-2S] ferredoxin + H2O (R13426, EC 1.14.15.46). Catalysed by 4-hydroxy-3-polyprenylbenzoate 5-hydroxylase / 2-methoxy-6-polyprenylphenol 4-hydroxylase: Coq6.
6. 2-Methoxy-6-all-trans-polyprenyl-1,4-benzoquinol => 5-Methoxy-2-methyl-3-(all-trans-polyprenyl)benzene-1,4-diol. S-Adenosyl-L-methionine + 2-Methoxy-6-all-trans-polyprenyl-1,4-benzoquinol <=> S-Adenosyl-L-homocysteine + 5-Methoxy-2-methyl-3-(all-trans-polyprenyl)benzene-1,4-diol (R09737, EC 2.1.1.201). Catalysed by 2-methoxy-6-polyprenyl-1,4-benzoquinol methylase: Coq5 (127004919).
7. 5-Methoxy-2-methyl-3-(all-trans-polyprenyl)benzene-1,4-diol => 2-Polyprenyl-3-methyl-6-methoxy-1,4-benzoquinone. Reaction R13456. No gene is listed for this step.
8. 2-Polyprenyl-3-methyl-6-methoxy-1,4-benzoquinone => 2-Polyprenyl-3-methyl-5-hydroxy-6-methoxy-1,4-benzoquinone. 2-Polyprenyl-3-methyl-6-methoxy-1,4-benzoquinone + NADH + Oxygen <=> 2-Polyprenyl-3-methyl-5-hydroxy-6-methoxy-1,4-benzoquinone + NAD+ + H2O (R13408, EC 1.14.13.253). Catalysed by 3-demethoxyubiquinone 3-hydroxylase (NADH): Coq7 (126995224).
9. 2-Polyprenyl-3-methyl-5-hydroxy-6-methoxy-1,4-benzoquinone => Ubiquinone. 2-Polyprenyl-3-methyl-5-hydroxy-6-methoxy-1,4-benzoquinone + S-Adenosyl-L-methionine <=> Ubiquinone + S-Adenosyl-L-homocysteine (R08781, EC 2.1.1.64). Catalysed by polyprenyldihydroxybenzoate methyltransferase / 3-demethylubiquinol 3-O-methyltransferase: 126999723.

Adenine ribonucleotide biosynthesis, IMP => ADP,ATP (module M00049, complete in this genome):
1. IMP => N6-(1,2-Dicarboxyethyl)-AMP. GTP + IMP + L-Aspartate <=> GDP + Orthophosphate + N6-(1,2-Dicarboxyethyl)-AMP (R01135, EC 6.3.4.4). Catalysed by adenylosuccinate synthase: Adss (126981309).
2. N6-(1,2-Dicarboxyethyl)-AMP => AMP. N6-(1,2-Dicarboxyethyl)-AMP <=> Fumarate + AMP (R01083, EC 4.3.2.2). Catalysed by adenylosuccinate lyase: Adsl (126999779).
3. AMP => ADP. ATP + AMP <=> 2 ADP (R00127, EC 2.7.4.3). Catalysed by adenylate kinase: Ak2 (126998020), Ak1 (127005428); adenylate kinase: Ak6 (127003011). Alternatively: Nucleoside triphosphate + AMP <=> NDP + ADP (R00333, EC 2.7.4.10). Catalysed by nucleoside-triphosphate--adenylate kinase: Ak3 (127006639).
4. ADP => ATP. ATP + NDP <=> ADP + Nucleoside triphosphate (R00331, EC 2.7.4.6). Catalysed by nucleoside-diphosphate kinase: 127001780, awd (127006975), nmdyn-D7 (127009020).

Pyrimidine ribonucleotide biosynthesis, UMP => UDP/UTP,CDP/CTP (module M00052, complete in this genome):
1. UMP <=> UDP. ATP + UMP <=> ADP + UDP (R00158, EC 2.7.4.14). Catalysed by UMP-CMP kinase: Dak1 (127003357).
2. UDP <=> UTP. ATP + UDP <=> ADP + UTP (R00156, EC 2.7.4.6). Catalysed by nucleoside-diphosphate kinase: 127001780, awd, nmdyn-D7.
3. UTP => CTP. ATP + UTP + Ammonia <=> ADP + Orthophosphate + CTP (R00571, EC 6.3.4.2). Catalysed by CTP synthase: 127001584, 127001586. Alternatively: ATP + UTP + L-Glutamine + H2O <=> ADP + Orthophosphate + CTP + L-Glutamate (R00573, EC 6.3.4.2). Catalysed by CTP synthase: 127001584, 127001586.
4. CTP <=> CDP. ATP + CDP <=> ADP + CTP (R00570, EC 2.7.4.6). Catalysed by nucleoside-diphosphate kinase: 127001780, awd, nmdyn-D7.

C1-unit interconversion, eukaryotes (module M00141, complete in this genome):
1. Tetrahydrofolate => 5,10-Methylenetetrahydrofolate. 5,10-Methylenetetrahydrofolate + Glycine + H2O <=> Tetrahydrofolate + L-Serine (R00945, EC 2.1.2.1). Catalysed by glycine hydroxymethyltransferase: 126981029, Shmt (126989011).
2. 5,10-Methylenetetrahydrofolate <=> 5,10-Methenyltetrahydrofolate. 5,10-Methylenetetrahydrofolate + NADP+ <=> 5,10-Methenyltetrahydrofolate + NADPH (R01220, EC 1.5.1.5). Catalysed by methylenetetrahydrofolate dehydrogenase (NADP+) / methenyltetrahydrofolate cyclohydrolase / formyltetrahydrofolate synthetase: pug (127009976). Alternatively: 5,10-Methylenetetrahydrofolate + NAD+ <=> 5,10-Methenyltetrahydrofolate + NADH (R01218, EC 1.5.1.15). Catalysed by methylenetetrahydrofolate dehydrogenase(NAD+) / 5,10-methenyltetrahydrofolate cyclohydrolase: Nmdmc (126985450).
3. 5,10-Methenyltetrahydrofolate <=> 10-Formyltetrahydrofolate. 5,10-Methenyltetrahydrofolate + H2O <=> 10-Formyltetrahydrofolate + H+ (R01655, EC 3.5.4.9). Catalysed by methylenetetrahydrofolate dehydrogenase (NADP+) / methenyltetrahydrofolate cyclohydrolase / formyltetrahydrofolate synthetase: pug; methylenetetrahydrofolate dehydrogenase(NAD+) / 5,10-methenyltetrahydrofolate cyclohydrolase: Nmdmc.
4. 10-Formyltetrahydrofolate => Tetrahydrofolate. Tetrahydrofolate + Formate + ATP <=> ADP + Orthophosphate + 10-Formyltetrahydrofolate (R00943, EC 6.3.4.3). Catalysed by methylenetetrahydrofolate dehydrogenase (NADP+) / methenyltetrahydrofolate cyclohydrolase / formyltetrahydrofolate synthetase: pug.

Coenzyme A biosynthesis, pantothenate => CoA (module M00120, complete in this genome):
1. Pantothenate => D-4'-Phosphopantothenate. ATP + Pantothenate <=> ADP + D-4'-Phosphopantothenate (R03018, EC 2.7.1.33). Catalysed by type II pantothenate kinase: 126992046, 126994538.
2. D-4'-Phosphopantothenate => (R)-4'-Phosphopantothenoyl-L-cysteine. ATP + D-4'-Phosphopantothenate + L-Cysteine <=> AMP + Diphosphate + (R)-4'-Phosphopantothenoyl-L-cysteine (R04230, EC 6.3.2.51). Catalysed by phosphopantothenate---cysteine ligase (ATP): Ppcs (127009714).
3. (R)-4'-Phosphopantothenoyl-L-cysteine => Pantetheine 4'-phosphate. (R)-4'-Phosphopantothenoyl-L-cysteine <=> Pantetheine 4'-phosphate + CO2 (R03269, EC 4.1.1.36). Catalysed by phosphopantothenoylcysteine decarboxylase: Ppcdc (127009735).
4. Pantetheine 4'-phosphate => Dephospho-CoA. ATP + Pantetheine 4'-phosphate <=> Diphosphate + Dephospho-CoA (R03035, EC 2.7.7.3). Catalysed by phosphopantetheine adenylyltransferase / dephospho-CoA kinase: Ppat-Dpck (127002133).
5. Dephospho-CoA => CoA. ATP + Dephospho-CoA <=> ADP + CoA (R00130, EC 2.7.1.24). Catalysed by phosphopantetheine adenylyltransferase / dephospho-CoA kinase: Ppat-Dpck.

Lipoic acid biosynthesis, animals and bacteria, octanoyl-ACP => dihydrolipoyl-H => dihydrolipoyl-E2 (module M00883, complete in this genome):
1. Octanoyl-[acp] => [Glycine cleavage system H]-N6-octanoyl-L-lysine. Octanoyl-[acp] + Glycine cleavage system H <=> [Glycine cleavage system H]-N6-octanoyl-L-lysine + Acyl-carrier protein (R12428, EC 2.3.1.181). Catalysed by lipoyl(octanoyl) transferase 2: Lipt2 (126998401).
2. [Glycine cleavage system H]-N6-octanoyl-L-lysine => Dihydrolipoylprotein. [Glycine cleavage system H]-N6-octanoyl-L-lysine + [Fe-S] cluster scaffold protein carrying a [4Fe-4S]2+ cluster + 2 S-Adenosyl-L-methionine + 2 Reduced [2Fe-2S] ferredoxin + 8 H+ <=> Dihydrolipoylprotein + [Fe-S] cluster scaffold protein + 2 Hydrogen sulfide + 4 Fe2+ + 2 L-Methionine + 2 5'-Deoxyadenosine + 2 Oxidized [2Fe-2S] ferredoxin (R12424, EC 2.8.1.8). Catalysed by lipoyl synthase: Las (126987000).
3. Dihydrolipoylprotein => Enzyme N6-(dihydrolipoyl)lysine. Dihydrolipoylprotein + Lipoyl-carrier protein E2 <=> Glycine cleavage system H + Enzyme N6-(dihydrolipoyl)lysine (R12432, EC 2.3.1.204). Catalysed by lipoyltransferase 1: Lipt1 (126983709).

Glutathione biosynthesis, glutamate => glutathione (module M00118, complete in this genome):
1. L-Glutamate => gamma-L-Glutamyl-L-cysteine. ATP + L-Glutamate + L-Cysteine <=> ADP + Orthophosphate + gamma-L-Glutamyl-L-cysteine (R00894, EC 6.3.2.2). Catalysed by glutamate---cysteine ligase catalytic subunit: 126982022, 126990663, 126993587; glutamate---cysteine ligase regulatory subunit: Gclm (127009604).
2. gamma-L-Glutamyl-L-cysteine => Glutathione. ATP + gamma-L-Glutamyl-L-cysteine + Glycine <=> ADP + Orthophosphate + Glutathione (R00497, EC 6.3.2.3). Catalysed by glutathione synthase: 126984184.

Heme biosynthesis, plants and bacteria, glutamate => heme (module M00121, partly present):
1. L-Glutamate => L-Glutamyl-tRNA(Glu). tRNA(Glu) + L-Glutamate + ATP <=> L-Glutamyl-tRNA(Glu) + Diphosphate + AMP (R05578, EC 6.1.1.17). Catalysed by glutamyl-tRNA synthetase: 126983046, 126991208; bifunctional glutamyl/prolyl-tRNA synthetase: GluProRS (127008742).
2. L-Glutamyl-tRNA(Glu) => (S)-4-Amino-5-oxopentanoate. Reaction R04109. No gene is listed for this step.
3. (S)-4-Amino-5-oxopentanoate => 5-Aminolevulinate. Reaction R02272. No gene is listed for this step.
4. 5-Aminolevulinate => Porphobilinogen. 2 5-Aminolevulinate <=> Porphobilinogen + 2 H2O (R00036, EC 4.2.1.24). Catalysed by porphobilinogen synthase: 127008852.
5. Porphobilinogen => Hydroxymethylbilane. 4 Porphobilinogen + H2O <=> Hydroxymethylbilane + 4 Ammonia (R00084, EC 2.5.1.61). Catalysed by hydroxymethylbilane synthase: l(3)02640 (126987892).
6. Hydroxymethylbilane => Uroporphyrinogen III. Hydroxymethylbilane <=> Uroporphyrinogen III + H2O (R03165, EC 4.2.1.75). Catalysed by uroporphyrinogen-III synthase: 127003771.
7. Uroporphyrinogen III => Coproporphyrinogen III. Uroporphyrinogen III <=> Coproporphyrinogen III + 4 CO2 (R03197, EC 4.1.1.37). Catalysed by uroporphyrinogen decarboxylase: Urod (126987678).
8. Coproporphyrinogen III => Protoporphyrinogen IX. Reaction R03220 or R06895. No gene is listed for this step.
9. Protoporphyrinogen IX => Protoporphyrin. Protoporphyrinogen IX + 3 Oxygen <=> Protoporphyrin + 3 Hydrogen peroxide (R03222, EC 1.3.3.4). Catalysed by protoporphyrinogen/coproporphyrinogen III oxidase: Ppox (126980194).
10. Protoporphyrin => Heme. Protoporphyrin + Fe2+ <=> Heme + 2 H+ (R00310, EC 4.98.1.1). Catalysed by protoporphyrin/coproporphyrin ferrochelatase: FeCH (126998141).

De novo pyrimidine biosynthesis, glutamine (+ PRPP) => UMP (module M00051, partly present):
1. L-Glutamine => Carbamoyl phosphate. 2 ATP + L-Glutamine + HCO3- + H2O <=> 2 ADP + Orthophosphate + L-Glutamate + Carbamoyl phosphate (R00575, EC 6.3.5.5). Catalysed by carbamoyl-phosphate synthase / aspartate carbamoyltransferase / dihydroorotase: rudimentary (127005653).
2. Carbamoyl phosphate => N-Carbamoyl-L-aspartate. Carbamoyl phosphate + L-Aspartate <=> Orthophosphate + N-Carbamoyl-L-aspartate (R01397, EC 2.1.3.2). Catalysed by carbamoyl-phosphate synthase / aspartate carbamoyltransferase / dihydroorotase: rudimentary.
3. N-Carbamoyl-L-aspartate => (S)-Dihydroorotate. (S)-Dihydroorotate + H2O <=> N-Carbamoyl-L-aspartate (R01993, EC 3.5.2.3). Catalysed by carbamoyl-phosphate synthase / aspartate carbamoyltransferase / dihydroorotase: rudimentary.
4. (S)-Dihydroorotate => Orotate. (S)-Dihydroorotate + Quinone <=> Orotate + Hydroquinone (R01868, EC 1.3.5.2). Catalysed by dihydroorotate dehydrogenase: Dhod (126999020).
5. Orotate + 5-Phospho-alpha-D-ribose 1-diphosphate => Orotidine 5'-phosphate. Orotidine 5'-phosphate + Diphosphate <=> Orotate + 5-Phospho-alpha-D-ribose 1-diphosphate (R01870, EC 2.4.2.10). Catalysed by uridine monophosphate synthetase: r-l (127007723).
6. Orotidine 5'-phosphate => UMP. Orotidine 5'-phosphate <=> UMP + CO2 (R00965, EC 4.1.1.23). Catalysed by uridine monophosphate synthetase: r-l.

Heme biosynthesis, bacteria, glutamyl-tRNA => coproporphyrin III => heme (module M00926, partly present):
1. L-Glutamyl-tRNA(Glu) => (S)-4-Amino-5-oxopentanoate. Reaction R04109. No gene is listed for this step.
2. (S)-4-Amino-5-oxopentanoate => 5-Aminolevulinate. Reaction R02272. No gene is listed for this step.
3. 5-Aminolevulinate => Porphobilinogen. Reaction R00036 (127008852), as in step 4 of module M00121.
4. Porphobilinogen => Hydroxymethylbilane. Reaction R00084 (l(3)02640), as in step 5 of module M00121.
5. Hydroxymethylbilane => Uroporphyrinogen III. Reaction R03165 (127003771), as in step 6 of module M00121.
6. Uroporphyrinogen III => Coproporphyrinogen III. Reaction R03197 (Urod), as in step 7 of module M00121.
7. Coproporphyrinogen III => Coproporphyrin III. Coproporphyrinogen III + 3 Oxygen <=> Coproporphyrin III + 3 Hydrogen peroxide (R04178, EC 1.3.3.15). Catalysed by protoporphyrinogen/coproporphyrinogen III oxidase: Ppox.
8. Coproporphyrin III => Fe-coproporphyrin III. Fe-coproporphyrin III + 2 H+ <=> Coproporphyrin III + Fe2+ (R11329, EC 4.99.1.9). Catalysed by protoporphyrin/coproporphyrin ferrochelatase: FeCH.
9. Fe-coproporphyrin III => Heme. Reaction R11522. No gene is listed for this step.

NAD biosynthesis, tryptophan => quinolinate => NAD (module M00912, partly present):
1. L-Tryptophan => L-Formylkynurenine. L-Tryptophan + Oxygen <=> L-Formylkynurenine (R00678, EC 1.13.11.11). Catalysed by tryptophan 2,3-dioxygenase: vermilion (126985365).
2. L-Formylkynurenine => L-Kynurenine. L-Formylkynurenine + H2O <=> Formate + L-Kynurenine (R01959, EC 3.5.1.9). Catalysed by arylformamidase: 126992775.
3. L-Kynurenine => 3-Hydroxy-L-kynurenine. L-Kynurenine + Oxygen + NADPH + H+ <=> 3-Hydroxy-L-kynurenine + NADP+ + H2O (R01960, EC 1.14.13.9). Catalysed by kynurenine 3-monooxygenase: cn (127000602).
4. 3-Hydroxy-L-kynurenine => 3-Hydroxyanthranilate. 3-Hydroxy-L-kynurenine + H2O <=> 3-Hydroxyanthranilate + L-Alanine (R02668, EC 3.7.1.3). Catalysed by kynureninase: 127008407.
5. 3-Hydroxyanthranilate => 2-Amino-3-carboxymuconate semialdehyde. 3-Hydroxyanthranilate + Oxygen <=> 2-Amino-3-carboxymuconate semialdehyde (R02665, EC 1.13.11.6). Catalysed by 3-hydroxyanthranilate 3,4-dioxygenase: 127009255.
6. 2-Amino-3-carboxymuconate semialdehyde => Quinolinate. Quinolinate + H2O <=> 2-Amino-3-carboxymuconate semialdehyde (R04293). Non-enzymatic.
7. Quinolinate => Nicotinate D-ribonucleotide. Reaction R03348. No gene is listed for this step.
8. Nicotinate D-ribonucleotide => Deamino-NAD+. Reaction R03005. No gene is listed for this step.
9. Deamino-NAD+ => NAD+. ATP + Deamino-NAD+ + L-Glutamine + H2O <=> AMP + Diphosphate + NAD+ + L-Glutamate (R00257, EC 6.3.5.1). Catalysed by NAD+ synthase (glutamine-hydrolysing): Nadsyn (126985051).

Ascorbate biosynthesis, animals, glucose-1P => ascorbate (module M00129, partly present):
1. D-Glucose 1-phosphate => UDP-glucose. UTP + D-Glucose 1-phosphate <=> Diphosphate + UDP-glucose (R00289, EC 2.7.7.9). Catalysed by UTP--glucose-1-phosphate uridylyltransferase: 126981733, UGP (127008622).
2. UDP-glucose => UDP-glucuronate. Reaction R00286. No gene is listed for this step.
3. UDP-glucuronate => beta-D-Glucuronoside. UDP-glucuronate + ROH <=> UDP + beta-D-Glucuronoside (R01383, EC 2.4.1.17). Catalysed by glucuronosyltransferase: 126984013, 126984892, 126984893, 126990508, 126997181, 127004982, 127005402.
4. beta-D-Glucuronoside => D-Glucuronate. H2O + beta-D-Glucuronoside <=> D-Glucuronate + Alcohol (R01478, EC 3.2.1.31). Catalysed by beta-glucuronidase: 126985750.
5. D-Glucuronate => L-Gulonate. Reaction R01481. No gene is listed for this step.
6. L-Gulonate => L-Gulono-1,4-lactone. L-Gulono-1,4-lactone + H2O <=> L-Gulonate (R02933, EC 3.1.1.17). Catalysed by gluconolactonase: 126987125.
7. L-Gulono-1,4-lactone => Ascorbate. Reaction R03184 then R00647 or R10053. No gene is listed for this step.

Lipoic acid biosynthesis, plants and bacteria, octanoyl-ACP => dihydrolipoyl-E2/H (module M00881, partly present):
1. Octanoyl-[acp] => [Lipoyl-carrier protein E2]-N6-octanoyl-L-lysine. Octanoyl-[acp] + Lipoyl-carrier protein E2 <=> [Lipoyl-carrier protein E2]-N6-octanoyl-L-lysine + Acyl-carrier protein (R12427, EC 2.3.1.181). Catalysed by lipoyltransferase 1: Lipt1.
2. [Lipoyl-carrier protein E2]-N6-octanoyl-L-lysine => Enzyme N6-(dihydrolipoyl)lysine. [Lipoyl-carrier protein E2]-N6-octanoyl-L-lysine + [Fe-S] cluster scaffold protein carrying a [4Fe-4S]2+ cluster + 2 S-Adenosyl-L-methionine + 2 Reduced [2Fe-2S] ferredoxin + 8 H+ <=> Enzyme N6-(dihydrolipoyl)lysine + [Fe-S] cluster scaffold protein + 2 Hydrogen sulfide + 4 Fe2+ + 2 L-Methionine + 2 5'-Deoxyadenosine + 2 Oxidized [2Fe-2S] ferredoxin (R12423, EC 2.8.1.8). Catalysed by lipoyl synthase: Las.
3. From the substrate of step 1: Octanoyl-[acp] => [Glycine cleavage system H]-N6-octanoyl-L-lysine. Reaction R12428 (Lipt2), as in step 1 of module M00883.
4. [Glycine cleavage system H]-N6-octanoyl-L-lysine => Dihydrolipoylprotein. Reaction R12424 (Las), as in step 2 of module M00883.

Molybdenum cofactor biosynthesis, GTP => molybdenum cofactor (module M00880, partly present):
1. GTP => (8S)-3',8-Cyclo-7,8-dihydroguanosine 5'-triphosphate. Reaction R09394. No gene is listed for this step.
2. (8S)-3',8-Cyclo-7,8-dihydroguanosine 5'-triphosphate => Precursor Z. Reaction R11372. No gene is listed for this step.
3. Precursor Z => Molybdopterin. Precursor Z + 2 Thiocarboxy-[sulfur-carrier protein] <=> Molybdopterin + 2 Sulfur-carrier protein (R09395, EC 2.8.1.12). Catalysed by molybdopterin synthase catalytic subunit: Mocs2B (126996617).
4. Molybdopterin => Adenylated molybdopterin. ATP + Molybdopterin <=> Diphosphate + Adenylated molybdopterin (R09726, EC 2.7.7.75). Catalysed by gephyrin: cin (127007647).
5. Adenylated molybdopterin => Molybdoenzyme molybdenum cofactor. Adenylated molybdopterin + Molybdate <=> Molybdoenzyme molybdenum cofactor + AMP + H2O (R09735, EC 2.10.1.1). Catalysed by gephyrin: cin.

Further reactions:
* Malonyl-[acp] methyl ester => 3-Ketoglutaryl-[acp] methyl ester. Malonyl-[acp] methyl ester + Malonyl-[acyl-carrier protein] <=> 3-Ketoglutaryl-[acp] methyl ester + CO2 + Acyl-carrier protein (R10115, EC 2.3.1.179). Catalysed by 3-oxoacyl-[acyl-carrier-protein] synthase II: 127005047.
* Glutaryl-[acp] methyl ester => 3-Ketopimeloyl-[acp] methyl ester. Glutaryl-[acp] methyl ester + Malonyl-[acyl-carrier protein] <=> 3-Ketopimeloyl-[acp] methyl ester + CO2 + Acyl-carrier protein (R10119, EC 2.3.1.179). Catalysed by 3-oxoacyl-[acyl-carrier-protein] synthase II: 127005047.
* Riboflavin => FMN. ATP + Riboflavin <=> ADP + FMN (R00549, EC 2.7.1.26). Catalysed by riboflavin kinase: Rfk (127007652).
* FMN => FAD. ATP + FMN <=> Diphosphate + FAD (R00161, EC 2.7.7.2). Catalysed by FAD synthetase: 126981528.
* 5-Methoxy-2-methyl-3-(all-trans-polyprenyl)benzene-1,4-diol => 3-Demethylubiquinol. 5-Methoxy-2-methyl-3-(all-trans-polyprenyl)benzene-1,4-diol + Reduced acceptor + Oxygen <=> 3-Demethylubiquinol + Acceptor + H2O (R12067, EC 1.14.99.60). Catalysed by 3-demethoxyubiquinol 3-hydroxylase: Coq7.
* Cob(II)yrinate a,c diamide => Adenosyl cobyrinate a,c diamide. 2 ATP + 2 Cob(II)yrinate a,c diamide + [Reduced NADPH---hemoprotein reductase] <=> 2 Triphosphate + 2 Adenosyl cobyrinate a,c diamide + [Oxidized NADPH---hemoprotein reductase] (R12184, EC 2.5.1.17). Catalysed by cob(I)alamin adenosyltransferase: 127004149.
* D-Fructose 6-phosphate => D-Mannose 6-phosphate. D-Mannose 6-phosphate <=> D-Fructose 6-phosphate (R00772, EC 5.3.1.8). Catalysed by mannose-6-phosphate isomerase: Mpi (127000372).
* D-Mannose 6-phosphate <=> D-Mannose 1-phosphate (R01818, EC 5.4.2.8). Catalysed by phosphomannomutase: Pmm2 (126980899).
* D-Mannose 1-phosphate => GDP-mannose. GTP + D-Mannose 1-phosphate <=> Diphosphate + GDP-mannose (R00885, EC 2.7.7.13). Catalysed by mannose-1-phosphate guanylyltransferase: Gmppb (126998578), Gmppa (127005525).
* Glycine => 5-Aminolevulinate. Succinyl-CoA + Glycine <=> 5-Aminolevulinate + CoA + CO2 (R00830, EC 2.3.1.37). Catalysed by 5-aminolevulinate synthase: Alas (127008751).
* Dihydropteroate => Dihydrofolate. ATP + Dihydropteroate + L-Glutamate <=> ADP + Orthophosphate + Dihydrofolate (R02237, EC 6.3.2.17). Catalysed by folylpolyglutamate synthase: 126998017.
* Dihydrofolate <=> Tetrahydrofolate. Tetrahydrofolate + NAD+ <=> Dihydrofolate + NADH + H+ (R00936, EC 1.5.1.3). Catalysed by dihydrofolate reductase: Dhfr (126981034).
* Dihydrofolate <=> Tetrahydrofolate. Tetrahydrofolate + NADP+ <=> Dihydrofolate + NADPH + H+ (R00939, EC 1.5.1.3). Catalysed by dihydrofolate reductase: Dhfr.
* 2-Oxo-3-hydroxy-4-phosphobutanoate <=> O-Phospho-4-hydroxy-L-threonine. O-Phospho-4-hydroxy-L-threonine + 2-Oxoglutarate <=> 2-Oxo-3-hydroxy-4-phosphobutanoate + L-Glutamate (R05085, EC 2.6.1.52). Catalysed by phosphoserine aminotransferase: 126987585.
* Pyridoxine phosphate => Pyridoxal phosphate. Pyridoxine phosphate + Oxygen <=> Hydrogen peroxide + Pyridoxal phosphate (R00278, EC 1.4.3.5). Catalysed by pyridoxamine 5'-phosphate oxidase: 126995370.
* Thiamin monophosphate => Thiamine. Thiamin monophosphate + H2O <=> Thiamine + Orthophosphate (R02135, EC 3.1.3.1). Catalysed by alkaline phosphatase: 126981962, 126984182, 126992234, 126996493, 126999485, 127006438.
* Thiamine => Thiamin diphosphate. ATP + Thiamine <=> AMP + Thiamin diphosphate (R00619, EC 2.7.6.2). Catalysed by thiamine pyrophosphokinase: 127007379.
* L-Aspartate => Iminoaspartate. L-Aspartate + NAD+ <=> Iminoaspartate + NADH + H+ (R07410, EC 1.4.1.21). Catalysed by aspartate dehydrogenase: 126980674.
* L-Aspartate => Iminoaspartate. L-Aspartate + NADP+ <=> Iminoaspartate + NADPH + H+ (R07407, EC 1.4.1.21). Catalysed by aspartate dehydrogenase: 126980674.
* L-Valine <=> 3-Methyl-2-oxobutanoic acid. L-Valine + 2-Oxoglutarate <=> 3-Methyl-2-oxobutanoic acid + L-Glutamate (R01214, EC 2.6.1.42). Catalysed by branched-chain amino acid aminotransferase: Bcat (127006354).
* 3-Aminopropanal => beta-Alanine. 3-Aminopropanal + NAD+ + H2O <=> beta-Alanine + NADH + H+ (R00904, EC 1.2.1.3). Catalysed by aldehyde dehydrogenase (NAD+): 126987128, 126998479, Aldh (127005612).
* 7,8-Dihydroneopterin 3'-triphosphate => 7,8-Dihydroneopterin. 7,8-Dihydroneopterin 3'-triphosphate + 3 H2O <=> 7,8-Dihydroneopterin + 3 Orthophosphate (R04620, EC 3.1.3.1). Catalysed by alkaline phosphatase: 126981962, 126984182, 126992234, 126996493, 126999485, 127006438.
* Phylloquinol => Vitamin K1 epoxide. Gla protein + Vitamin K1 epoxide + H2O <=> Gla protein precursor + Phylloquinol + CO2 + Oxygen (R05144, EC 4.1.1.90). Catalysed by vitamin K-dependent gamma-carboxylase: 126981087.
* Vitamin K1 epoxide => Phylloquinone. Phylloquinone + Oxidized dithiothreitol + H2O <=> Vitamin K1 epoxide + Dithiothreitol (R03511, EC 1.17.4.4). Catalysed by vitamin-K-epoxide reductase (warfarin-sensitive): Vkor (126987733).
* Heme => Heme O. Heme + H2O + trans,trans-Farnesyl diphosphate <=> Heme O + Diphosphate (R07411, EC 2.5.1.141). Catalysed by heme o synthase: Cox10 (127001236).
* Heme O => Heme A. Heme O + H2O + 2 Acceptor <=> Heme A + 2 Reduced acceptor (R07412, EC 1.17.99.9). Catalysed by heme a synthase: 127002004.
* GTP => 7,8-Dihydroneopterin 3'-triphosphate. GTP + H2O <=> 7,8-Dihydroneopterin 3'-triphosphate + Formate (R00424, EC 3.5.4.16). Catalysed by GTP cyclohydrolase IA: Pu (126998276).
* 7,8-Dihydroneopterin 3'-triphosphate => 6-Pyruvoyltetrahydropterin. 7,8-Dihydroneopterin 3'-triphosphate <=> 6-Pyruvoyltetrahydropterin + Triphosphate (R04286, EC 4.2.3.12). Catalysed by 6-pyruvoyltetrahydropterin/6-carboxytetrahydropterin synthase: purple (127002197).
* 6-Pyruvoyltetrahydropterin => Tetrahydrobiopterin. Tetrahydrobiopterin + 2 NADP+ <=> 6-Pyruvoyltetrahydropterin + 2 NADPH + 2 H+ (R08208, EC 1.1.1.153). Catalysed by sepiapterin reductase: 126981787.
* Menaquinol => 2,3-Epoxymenaquinone. 2,3-Epoxymenaquinone + Gla protein + H2O <=> Menaquinol + Gla protein precursor + CO2 + Oxygen (R09991, EC 4.1.1.90). Catalysed by vitamin K-dependent gamma-carboxylase: 126981087.
* 2,3-Epoxymenaquinone => Menaquinone. 2,3-Epoxymenaquinone + Dithiothreitol <=> Menaquinone + Oxidized dithiothreitol + H2O (R09992, EC 1.17.4.4). Catalysed by vitamin-K-epoxide reductase (warfarin-sensitive): Vkor.
* NAD+ => NADP+. ATP + NAD+ <=> ADP + NADP+ (R00104, EC 2.7.1.23). Catalysed by NAD+ kinase: 126985442, Nadk2 (126995691).
* Dihydrofolate <=> Folate. Dihydrofolate + NAD+ <=> Folate + NADH + H+ (R02235, EC 1.5.1.3). Catalysed by dihydrofolate reductase: Dhfr.
* Folate => Tetrahydrofolate. Tetrahydrofolate + 2 NAD+ <=> Folate + 2 NADH + 2 H+ (R00937, EC 1.5.1.3). Catalysed by dihydrofolate reductase: Dhfr.
* Tetrahydrofolate <=> THF-L-glutamate. ATP + Tetrahydrofolate + L-Glutamate <=> ADP + Orthophosphate + THF-L-glutamate (R00942, EC 6.3.2.17). Catalysed by folylpolyglutamate synthase: 126998017.
* Folate => Tetrahydrofolate. Tetrahydrofolate + 2 NADP+ <=> Folate + 2 NADPH + 2 H+ (R00940, EC 1.5.1.3). Catalysed by dihydrofolate reductase: Dhfr.
* Dihydrofolate <=> Folate. Dihydrofolate + NADP+ <=> Folate + NADPH + H+ (R02236, EC 1.5.1.3). Catalysed by dihydrofolate reductase: Dhfr.
* Enzyme N6-(dihydrolipoyl)lysine <=> Enzyme N6-(lipoyl)lysine. Enzyme N6-(dihydrolipoyl)lysine + NAD+ <=> Enzyme N6-(lipoyl)lysine + NADH + H+ (R07618, EC 1.8.1.4). Catalysed by dihydrolipoyl dehydrogenase: 126990517, 126997310.
* beta-Carotene => Retinal. beta-Carotene + Oxygen <=> 2 Retinal (R00032, EC 1.13.11.63). Catalysed by beta-carotene 15,15'-dioxygenase: 126993495, 127001576, 127007111, 127007882.
* Pyridoxal <=> Pyridoxal phosphate. Pyridoxal phosphate + H2O <=> Pyridoxal + Orthophosphate (R00173, EC 3.1.3.74). Catalysed by pyridoxal phosphate phosphatase PHOSPHO2: 126998563.
* Pyridoxal <=> Pyridoxal phosphate. ATP + Pyridoxal <=> ADP + Pyridoxal phosphate (R00174, EC 2.7.1.35). Catalysed by pyridoxine kinase: 126996981.
* L-Methionine => S-Adenosyl-L-methionine. Orthophosphate + Diphosphate + S-Adenosyl-L-methionine <=> ATP + L-Methionine + H2O (R00177, EC 2.5.1.6). Catalysed by S-adenosylmethionine synthetase: Sam-S (127005182), 127008701.
* Nicotinate => Nicotinate D-ribonucleotide. Nicotinate D-ribonucleotide + Diphosphate + ADP + Orthophosphate <=> Nicotinate + 5-Phospho-alpha-D-ribose 1-diphosphate + ATP + H2O + H+ (R01724, EC 6.3.4.21). Catalysed by nicotinate phosphoribosyltransferase: Naprt (126988743).
* Cob(I)alamin => Cobamide coenzyme. ATP + Cob(I)alamin <=> Triphosphate + Cobamide coenzyme (R01492, EC 2.5.1.17). Catalysed by cob(I)alamin adenosyltransferase: 127004149.
* Pyridoxine <=> Pyridoxine phosphate. ATP + Pyridoxine <=> ADP + Pyridoxine phosphate (R01909, EC 2.7.1.35). Catalysed by pyridoxine kinase: 126996981.
* Pyridoxine <=> Pyridoxine phosphate. Pyridoxine + Orthophosphate <=> Pyridoxine phosphate + H2O (R01911, EC 3.1.3.74). Catalysed by pyridoxal phosphate phosphatase PHOSPHO2: 126998563.
* Retinol <=> Retinal. Retinol + NAD+ <=> Retinal + NADH + H+ (R02124, EC 1.1.1.105). Catalysed by all-trans-retinol dehydrogenase (NAD+): 126981063, 126984458, 126999540, 126999541, 126999542, 126999543.
* 3-(4-Hydroxyphenyl)pyruvate => Homogentisate. 3-(4-Hydroxyphenyl)pyruvate + Oxygen <=> Homogentisate + CO2 (R02521, EC 1.13.11.27). Catalysed by 4-hydroxyphenylpyruvate dioxygenase: 127009923.
* L-Cysteine => [Enzyme]-S-sulfanylcysteine. [Enzyme]-cysteine + L-Cysteine <=> [Enzyme]-S-sulfanylcysteine + L-Alanine (R07460, EC 2.8.1.7). Catalysed by cysteine desulfurase: 126993935.
* Retinol <=> Retinal. Retinol + NADP+ <=> Retinal + NADPH + H+ (R08379, EC 1.1.1.300). Catalysed by retinol dehydrogenase 11: 126985474; retinol dehydrogenase 12: 126987921, 126997473, 126998915.
* 7,8-Dihydrobiopterin => Tetrahydrobiopterin. Tetrahydrobiopterin + NADP+ <=> 7,8-Dihydrobiopterin + NADPH + H+ (R11765, EC 1.5.1.3). Catalysed by dihydrofolate reductase: Dhfr.
* THF-polyglutamate <=> THF-polyglutamate. ATP + THF-polyglutamate(n) + L-Glutamate <=> ADP + Orthophosphate + THF-polyglutamate(n+1) (R04241, EC 6.3.2.17). Catalysed by folylpolyglutamate synthase: 126998017.
* THF-polyglutamate => Tetrahydrofolate. THF-polyglutamate + (n-1) H2O <=> Tetrahydrofolate + (n-1) L-Glutamate (R04242, EC 3.4.19.9). Catalysed by gamma-glutamyl hydrolase: 126987834.

Modules complete in this genome:
* Ubiquinone biosynthesis, eukaryotes, 4-hydroxybenzoate + polyprenyl-PP => ubiquinone (M00128)
* Adenine ribonucleotide biosynthesis, IMP => ADP,ATP (M00049)
* Pyrimidine ribonucleotide biosynthesis, UMP => UDP/UTP,CDP/CTP (M00052)
* C1-unit interconversion, eukaryotes (M00141)
* Glutathione biosynthesis, glutamate => glutathione (M00118)
* Coenzyme A biosynthesis, pantothenate => CoA (M00120)
* Tetrahydrobiopterin biosynthesis, GTP => BH4 (M00842)
* Lipoic acid biosynthesis, eukaryotes, octanoyl-ACP => dihydrolipoyl-H (M00882)
* Lipoic acid biosynthesis, animals and bacteria, octanoyl-ACP => dihydrolipoyl-H => dihydrolipoyl-E2 (M00883)
